One subsystem of B_wexlerae (DriesClose/Validation-PaRMMoSaHN), a genome-scale metabolic model of an organism or community that the file does not name: 4 reactions and 1 gene.

1. D-fructose-1,6-bisphosphate D-glyceraldehyde-3-phosphate-lyase (glycerone-phosphate-forming), EC 4.1.2.13, 4.1.2.7
   D-fructose-1,6-bisphosphate ⇌ Glycerone-phosphate + Glyceraldehyde3-phosphate  (cytosol)
   Genes: KMAKEL_03410

2. Sedoheptulose 1,7-bisphosphate D-glyceraldehyde-3-phosphate-lyase, EC 4.1.2.13, 4.1.2.7
   Sedoheptulose 1,7-bisphosphate ⇌ Glycerone-phosphate + D-Erythrose4-phosphate  (cytosol)
   Genes: KMAKEL_03410

3. D-Fructose 1-phosphate D-glyceraldehyde-3-phosphate-lyase, EC 4.1.2.13, 4.1.2.7
   D-fructose-1-phosphate ⇌ Glycerone-phosphate + D-Glyceraldehyde  (cytosol)
   Genes: KMAKEL_03410

4. beta-D-fructose-1,6-bisphosphate D-glyceraldehyde-3-phosphate-lyase (glycerone-phosphate-forming), EC 4.1.2.13, 4.1.2.7
   1,6-di-O-phosphonato-beta-D-fructofuranose ⇌ Glycerone-phosphate + Glyceraldehyde3-phosphate  (cytosol)
   Genes: KMAKEL_03410

Subsystem: sedoheptulose bisphosphate bypass